AGORA2 Bifidobacterium stercoris DSM 24849: Lysine metabolism
Organism: Bifidobacterium stercoris DSM 24849
9 reactions and 7 genes.

1. Lysine biosynthesis AAA pathway 2/AcetylCoA to Lysine
   N2-Acetyl-L-aminoadipyl-delta-phosphate + NADPH -> N2-Acetyl-L-aminoadipate semialdehyde + NADP+ + phosphate  (cytosol)
   Genes: g.239977.CDS.1589

2. dihydrodipicolinate synthase, EC 4.3.3.7
   L-Aspartate 4-semialdehyde + Pyruvate -> 2,3-Dihydrodipicolinate + 2 H2O + H+  (cytosol)

3. dihydrodipicolinate reductase (NADPH), EC 1.3.1.26
   2,3-Dihydrodipicolinate + H+ + NADPH -> NADP+ + 2,3,4,5-Tetrahydrodipicolinate  (cytosol)

4. tetrahydrodipicolinate succinylase, EC 2.3.1.117
   H2O + Succinyl-CoA + 2,3,4,5-Tetrahydrodipicolinate -> CoA + N-Succinyl-2-L-amino-6-oxoheptanedioate  (cytosol)
   Genes: g.239977.CDS.1283 or g.239977.CDS.1283

5. succinyldiaminopimelate transaminase, EC 2.6.1.17
   2-Oxoglutarate + N-Succinyl-LL-2,6-diaminoheptanedioate <-> L-glutamate + N-Succinyl-2-L-amino-6-oxoheptanedioate  (cytosol)
   Genes: g.239977.CDS.1845 or g.239977.CDS.861

6. L-2-Amino-6-oxopimelate conversion to 2,3,4,5-Tetrahydrodipicolinate (spontaneous)
   L-2-Amino-6-oxopimelate -> H2O + H+ + 2,3,4,5-Tetrahydrodipicolinate  (cytosol)

7. succinyl-diaminopimelate desuccinylase, EC 3.5.1.18
   H2O + N-Succinyl-LL-2,6-diaminoheptanedioate -> LL-2,6-Diaminoheptanedioate + Succinate  (cytosol)
   Genes: g.239977.CDS.1499

8. diaminopimelate epimerase, EC 5.1.1.7
   LL-2,6-Diaminoheptanedioate <-> meso-2,6-Diaminoheptanedioate  (cytosol)
   Genes: g.239977.CDS.77

9. diaminopimelate decarboxylase, EC 4.1.1.20
   meso-2,6-Diaminoheptanedioate + H+ -> CO2 + L-lysine  (cytosol)
   Genes: g.239977.CDS.1740